Pathway: Selenocompound metabolism - Bifidobacterium longum subsp. longum JDM301
KEGG pathway bll00450
Organism: Bifidobacterium longum subsp. longum JDM301 (Prokaryotes > Bacteria > Actinomycetota > Bifidobacterium)
Genes are placed on KEGG's reference pathway by orthology. The organism may not use every step.
Class: Metabolism > Metabolism of other amino acids

Reactions:
- L-Selenocysteine => L-Alanine + Hydrogen selenide. L-Selenocysteine + Reduced acceptor <=> Hydrogen selenide + L-Alanine + Acceptor (R03599, EC 4.4.1.16). Catalysed by cysteine desulfurase / selenocysteine lyase: BLJ_0881.
- L-Selenocysteine => L-Selenocystathionine. O-Phosphorylhomoserine + L-Selenocysteine <=> L-Selenocystathionine + Orthophosphate (R04944, EC 2.5.1.48). Catalysed by cystathionine gamma-synthase: BLJ_0533.
- L-Selenocystathionine => Selenohomocysteine. L-Selenocystathionine + H2O <=> Selenohomocysteine + Ammonia + Pyruvate (R04941, EC 4.4.1.13). Catalysed by cysteine-S-conjugate beta-lyase: BLJ_1400; cysteine-S-conjugate beta-lyase: BLJ_1513, BLJ_1846.
- Selenohomocysteine => L-Selenomethionine. Selenohomocysteine + 5-Methyltetrahydropteroyltri-L-glutamate <=> L-Selenomethionine + Tetrahydropteroyltri-L-glutamate (R09365, EC 2.1.1.14). Catalysed by 5-methyltetrahydropteroyltriglutamate--homocysteine methyltransferase: BLJ_0946.
- L-Selenomethionine => Selenomethionyl-tRNA(Met). ATP + L-Selenomethionine + tRNA(Met) <=> AMP + Diphosphate + Selenomethionyl-tRNA(Met) (R04773, EC 6.1.1.10). Catalysed by methionyl-tRNA synthetase: BLJ_1944.
- L-Selenocysteine => L-Selenocystathionine. O-Succinyl-L-homoserine + L-Selenocysteine <=> L-Selenocystathionine + Succinate (R04946, EC 2.5.1.48). Catalysed by cystathionine gamma-synthase: BLJ_0533.
- Selenite => Hydrogen selenide. Hydrogen selenide + 3 NADP+ + 3 H2O <=> Selenite + 3 NADPH + 5 H+ (R03596, EC 1.8.1.9). Catalysed by thioredoxin reductase (NADPH): BLJ_0027, BLJ_2037.
- Methylselenic acid => Methaneselenol. 2 NADPH + 2 H+ + Methylselenic acid <=> 2 NADP+ + 2 H2O + Methaneselenol (R09372, EC 1.8.1.9). Catalysed by thioredoxin reductase (NADPH): BLJ_0027, BLJ_2037.
